One subsystem of Model Exported from COBRA Toolbox (LucianaMartins26/DielModels), a genome-scale metabolic model of Arabidopsis thaliana: 3 reactions and 1 gene.

1. glutamate decarboxylase 2 (GAD 2), EC 4.1.1.29
   L-Cysteate Day => CO2_c Day + Taurine Day  (unknownCompartment3 Day)

2. gamma-glutamyltranspeptidase family protein, EC 2.3.2.2
   (5-L-Glutamyl)-peptide Day + Taurine Day => 5-L-Glutamyl-taurine Day + Peptide Day  (unknownCompartment3 Day)
   Genes: GGT1 [AT4G39640]

3. glutamate decarboxylase 2 (GAD 2), EC 4.1.1.29
   3-Sulfino-L-alanine Day => CO2_c Day + Hypotaurine Day  (unknownCompartment3 Day)

Subsystem: Taurine and hypotaurine metabolism